A KEGG organism pathway
Organism: Huiozyma naganishii (Eukaryotes > Fungi > Ascomycetes > Saccharomycetes) (part 1 of 8)
Genes are placed on KEGG's reference pathway by orthology. The organism may not use every step.

## Reaction sequence 1
1. Acetyl-[acyl-carrier protein] + Malonyl-[acyl-carrier protein] <=> Acetoacetyl-[acp]. Acetyl-[acyl-carrier protein] + Malonyl-[acyl-carrier protein] <=> Acetoacetyl-[acp] + CO2 + Acyl-carrier protein (R04355, EC 2.3.1.179, 2.3.1.86). Catalysed by fatty acid synthase subunit alpha, fungi type: KNAG0D00890 (KNAG_0D00890); 3-oxoacyl-[acyl-carrier-protein] synthase II: KNAG0L01500 (KNAG_0L01500).
2. Acetoacetyl-[acp] <=> (3R)-3-Hydroxybutanoyl-[acyl-carrier protein]. (3R)-3-Hydroxybutanoyl-[acyl-carrier protein] + NADP+ <=> Acetoacetyl-[acp] + NADPH + H+ (R04533, EC 1.1.1.100, 2.3.1.86). Catalysed by 3-oxoacyl-[acyl-carrier protein] reductase: KNAG0A07260 (KNAG_0A07260); fatty acid synthase subunit alpha, fungi type: KNAG0D00890.
3. (3R)-3-Hydroxybutanoyl-[acyl-carrier protein] <=> But-2-enoyl-[acyl-carrier protein]. (3R)-3-Hydroxybutanoyl-[acyl-carrier protein] <=> But-2-enoyl-[acyl-carrier protein] + H2O (R04428, EC 2.3.1.86, 4.2.1.-). Catalysed by fatty acid synthase subunit beta, fungi type: KNAG0B06300 (KNAG_0B06300); 3-hydroxyacyl-thioester dehydratase, fungi type: KNAG0B04680 (KNAG_0B04680).
4. But-2-enoyl-[acyl-carrier protein] <=> Butyryl-[acp]. Butyryl-[acp] + NADP+ <=> But-2-enoyl-[acyl-carrier protein] + NADPH + H+ (R04430, EC 2.3.1.86, 1.3.1.-). Catalysed by fatty acid synthase subunit beta, fungi type: KNAG0B06300; mitochondrial enoyl-[acyl-carrier protein] reductase / trans-2-enoyl-CoA reductase: KNAG0K01630 (KNAG_0K01630).
5. Butyryl-[acp] + Malonyl-[acyl-carrier protein] <=> 3-Oxohexanoyl-[acp]. Butyryl-[acp] + Malonyl-[acyl-carrier protein] <=> 3-Oxohexanoyl-[acp] + CO2 + Acyl-carrier protein (R04952, EC 2.3.1.179, 2.3.1.86). Catalysed by fatty acid synthase subunit alpha, fungi type: KNAG0D00890; 3-oxoacyl-[acyl-carrier-protein] synthase II: KNAG0L01500.
6. 3-Oxohexanoyl-[acp] <=> (3R)-3-Hydroxyhexanoyl-[acyl-carrier protein]. (3R)-3-Hydroxyhexanoyl-[acyl-carrier protein] + NADP+ <=> 3-Oxohexanoyl-[acp] + NADPH + H+ (R04953, EC 1.1.1.100, 2.3.1.86). Catalysed by 3-oxoacyl-[acyl-carrier protein] reductase: KNAG0A07260; fatty acid synthase subunit alpha, fungi type: KNAG0D00890.
7. (3R)-3-Hydroxyhexanoyl-[acyl-carrier protein] <=> trans-Hex-2-enoyl-[acp]. (3R)-3-Hydroxyhexanoyl-[acyl-carrier protein] <=> trans-Hex-2-enoyl-[acp] + H2O (R04954, EC 2.3.1.86, 4.2.1.-). Catalysed by fatty acid synthase subunit beta, fungi type: KNAG0B06300; 3-hydroxyacyl-thioester dehydratase, fungi type: KNAG0B04680.
8. trans-Hex-2-enoyl-[acp] <=> Hexanoyl-[acp]. Hexanoyl-[acp] + NADP+ <=> trans-Hex-2-enoyl-[acp] + NADPH + H+ (R04956, EC 2.3.1.86, 1.3.1.-). Catalysed by fatty acid synthase subunit beta, fungi type: KNAG0B06300; mitochondrial enoyl-[acyl-carrier protein] reductase / trans-2-enoyl-CoA reductase: KNAG0K01630.
9. Hexanoyl-[acp] + Malonyl-[acyl-carrier protein] <=> 3-Oxooctanoyl-[acp]. Hexanoyl-[acp] + Malonyl-[acyl-carrier protein] <=> 3-Oxooctanoyl-[acp] + CO2 + Acyl-carrier protein (R04957, EC 2.3.1.179, 2.3.1.86). Catalysed by fatty acid synthase subunit alpha, fungi type: KNAG0D00890; 3-oxoacyl-[acyl-carrier-protein] synthase II: KNAG0L01500.
10. 3-Oxooctanoyl-[acp] <=> (3R)-3-Hydroxyoctanoyl-[acyl-carrier protein]. (3R)-3-Hydroxyoctanoyl-[acyl-carrier protein] + NADP+ <=> 3-Oxooctanoyl-[acp] + NADPH + H+ (R04536, EC 1.1.1.100, 2.3.1.86). Catalysed by 3-oxoacyl-[acyl-carrier protein] reductase: KNAG0A07260; fatty acid synthase subunit alpha, fungi type: KNAG0D00890.
11. (3R)-3-Hydroxyoctanoyl-[acyl-carrier protein] <=> trans-Oct-2-enoyl-[acp]. (3R)-3-Hydroxyoctanoyl-[acyl-carrier protein] <=> trans-Oct-2-enoyl-[acp] + H2O (R04537, EC 2.3.1.86, 4.2.1.-). Catalysed by fatty acid synthase subunit beta, fungi type: KNAG0B06300; 3-hydroxyacyl-thioester dehydratase, fungi type: KNAG0B04680.
12. trans-Oct-2-enoyl-[acp] <=> Octanoyl-[acp]. Octanoyl-[acp] + NADP+ <=> trans-Oct-2-enoyl-[acp] + NADPH + H+ (R04959, EC 2.3.1.86, 1.3.1.-). Catalysed by fatty acid synthase subunit beta, fungi type: KNAG0B06300; mitochondrial enoyl-[acyl-carrier protein] reductase / trans-2-enoyl-CoA reductase: KNAG0K01630.
13. Octanoyl-[acp] + Malonyl-[acyl-carrier protein] <=> 3-Oxodecanoyl-[acp]. Octanoyl-[acp] + Malonyl-[acyl-carrier protein] <=> 3-Oxodecanoyl-[acp] + CO2 + Acyl-carrier protein (R04960, EC 2.3.1.179, 2.3.1.86). Catalysed by fatty acid synthase subunit alpha, fungi type: KNAG0D00890; 3-oxoacyl-[acyl-carrier-protein] synthase II: KNAG0L01500.
14. 3-Oxodecanoyl-[acp] <=> (3R)-3-Hydroxydecanoyl-[acyl-carrier protein]. (3R)-3-Hydroxydecanoyl-[acyl-carrier protein] + NADP+ <=> 3-Oxodecanoyl-[acp] + NADPH (R04534, EC 1.1.1.100, 2.3.1.86). Catalysed by 3-oxoacyl-[acyl-carrier protein] reductase: KNAG0A07260; fatty acid synthase subunit alpha, fungi type: KNAG0D00890.
15. (3R)-3-Hydroxydecanoyl-[acyl-carrier protein] <=> trans-Dec-2-enoyl-[acp]. (3R)-3-Hydroxydecanoyl-[acyl-carrier protein] <=> trans-Dec-2-enoyl-[acp] + H2O (R04535, EC 2.3.1.86, 4.2.1.-). Catalysed by fatty acid synthase subunit beta, fungi type: KNAG0B06300; 3-hydroxyacyl-thioester dehydratase, fungi type: KNAG0B04680.
16. trans-Dec-2-enoyl-[acp] <=> Decanoyl-[acp]. Decanoyl-[acp] + NADP+ <=> trans-Dec-2-enoyl-[acp] + NADPH + H+ (R04962, EC 2.3.1.86, 1.3.1.-). Catalysed by fatty acid synthase subunit beta, fungi type: KNAG0B06300; mitochondrial enoyl-[acyl-carrier protein] reductase / trans-2-enoyl-CoA reductase: KNAG0K01630.
17. Decanoyl-[acp] + Malonyl-[acyl-carrier protein] <=> 3-Oxododecanoyl-[acp]. Decanoyl-[acp] + Malonyl-[acyl-carrier protein] <=> 3-Oxododecanoyl-[acp] + CO2 + Acyl-carrier protein (R04963, EC 2.3.1.179, 2.3.1.86). Catalysed by fatty acid synthase subunit alpha, fungi type: KNAG0D00890; 3-oxoacyl-[acyl-carrier-protein] synthase II: KNAG0L01500.
18. 3-Oxododecanoyl-[acp] <=> (3R)-3-Hydroxydodecanoyl-[acyl-carrier protein]. (3R)-3-Hydroxydodecanoyl-[acyl-carrier protein] + NADP+ <=> 3-Oxododecanoyl-[acp] + NADPH + H+ (R04964, EC 1.1.1.100, 2.3.1.86). Catalysed by 3-oxoacyl-[acyl-carrier protein] reductase: KNAG0A07260; fatty acid synthase subunit alpha, fungi type: KNAG0D00890.
19. (3R)-3-Hydroxydodecanoyl-[acyl-carrier protein] <=> trans-Dodec-2-enoyl-[acp]. (3R)-3-Hydroxydodecanoyl-[acyl-carrier protein] <=> trans-Dodec-2-enoyl-[acp] + H2O (R04965, EC 2.3.1.86, 4.2.1.-). Catalysed by fatty acid synthase subunit beta, fungi type: KNAG0B06300; 3-hydroxyacyl-thioester dehydratase, fungi type: KNAG0B04680.
20. trans-Dodec-2-enoyl-[acp] <=> Dodecanoyl-[acyl-carrier protein]. Dodecanoyl-[acyl-carrier protein] + NADP+ <=> trans-Dodec-2-enoyl-[acp] + NADPH + H+ (R04725, EC 2.3.1.86, 1.3.1.-). Catalysed by fatty acid synthase subunit beta, fungi type: KNAG0B06300; mitochondrial enoyl-[acyl-carrier protein] reductase / trans-2-enoyl-CoA reductase: KNAG0K01630.
21. Dodecanoyl-[acyl-carrier protein] + Malonyl-[acyl-carrier protein] <=> 3-Oxotetradecanoyl-[acp]. Dodecanoyl-[acyl-carrier protein] + Malonyl-[acyl-carrier protein] <=> 3-Oxotetradecanoyl-[acp] + CO2 + Acyl-carrier protein (R04726, EC 2.3.1.179, 2.3.1.86). Catalysed by fatty acid synthase subunit alpha, fungi type: KNAG0D00890; 3-oxoacyl-[acyl-carrier-protein] synthase II: KNAG0L01500.
22. 3-Oxotetradecanoyl-[acp] <=> (3R)-3-Hydroxytetradecanoyl-[acyl-carrier protein]. (3R)-3-Hydroxytetradecanoyl-[acyl-carrier protein] + NADP+ <=> 3-Oxotetradecanoyl-[acp] + NADPH + H+ (R04566, EC 1.1.1.100, 2.3.1.86). Catalysed by 3-oxoacyl-[acyl-carrier protein] reductase: KNAG0A07260; fatty acid synthase subunit alpha, fungi type: KNAG0D00890.
23. (3R)-3-Hydroxytetradecanoyl-[acyl-carrier protein] <=> trans-Tetradec-2-enoyl-[acp]. (3R)-3-Hydroxytetradecanoyl-[acyl-carrier protein] <=> trans-Tetradec-2-enoyl-[acp] + H2O (R04568, EC 2.3.1.86, 4.2.1.-). Catalysed by fatty acid synthase subunit beta, fungi type: KNAG0B06300; 3-hydroxyacyl-thioester dehydratase, fungi type: KNAG0B04680.
24. trans-Tetradec-2-enoyl-[acp] <=> Tetradecanoyl-[acp]. Tetradecanoyl-[acp] + NADP+ <=> trans-Tetradec-2-enoyl-[acp] + NADPH + H+ (R04967, EC 2.3.1.86, 1.3.1.-). Catalysed by fatty acid synthase subunit beta, fungi type: KNAG0B06300; mitochondrial enoyl-[acyl-carrier protein] reductase / trans-2-enoyl-CoA reductase: KNAG0K01630.
25. Tetradecanoyl-[acp] + Malonyl-[acyl-carrier protein] <=> 3-Oxohexadecanoyl-[acp]. Tetradecanoyl-[acp] + Malonyl-[acyl-carrier protein] <=> 3-Oxohexadecanoyl-[acp] + CO2 + Acyl-carrier protein (R04968, EC 2.3.1.179, 2.3.1.86). Catalysed by fatty acid synthase subunit alpha, fungi type: KNAG0D00890; 3-oxoacyl-[acyl-carrier-protein] synthase II: KNAG0L01500.
26. 3-Oxohexadecanoyl-[acp] <=> (3R)-3-Hydroxypalmitoyl-[acyl-carrier protein]. (3R)-3-Hydroxypalmitoyl-[acyl-carrier protein] + NADP+ <=> 3-Oxohexadecanoyl-[acp] + NADPH + H+ (R04543, EC 1.1.1.100, 2.3.1.86). Catalysed by 3-oxoacyl-[acyl-carrier protein] reductase: KNAG0A07260; fatty acid synthase subunit alpha, fungi type: KNAG0D00890.
27. (3R)-3-Hydroxypalmitoyl-[acyl-carrier protein] <=> trans-Hexadec-2-enoyl-[acp]. (3R)-3-Hydroxypalmitoyl-[acyl-carrier protein] <=> trans-Hexadec-2-enoyl-[acp] + H2O (R04544, EC 2.3.1.86, 4.2.1.-). Catalysed by fatty acid synthase subunit beta, fungi type: KNAG0B06300; 3-hydroxyacyl-thioester dehydratase, fungi type: KNAG0B04680.
28. trans-Hexadec-2-enoyl-[acp] <=> Hexadecanoyl-[acp]. Hexadecanoyl-[acp] + NADP+ <=> trans-Hexadec-2-enoyl-[acp] + NADPH + H+ (R04970, EC 2.3.1.86, 1.3.1.-). Catalysed by fatty acid synthase subunit beta, fungi type: KNAG0B06300; mitochondrial enoyl-[acyl-carrier protein] reductase / trans-2-enoyl-CoA reductase: KNAG0K01630.

## Reaction sequence 2
1. trans,trans-Farnesyl diphosphate <=> Presqualene diphosphate. 2 trans,trans-Farnesyl diphosphate <=> Diphosphate + Presqualene diphosphate (R00702, EC 2.5.1.21). Catalysed by farnesyl-diphosphate farnesyltransferase: KNAG0K00660 (KNAG_0K00660).
2. Presqualene diphosphate <=> Squalene. Presqualene diphosphate + NADPH + H+ <=> Diphosphate + Squalene + NADP+ (R02872, EC 2.5.1.21). Catalysed by farnesyl-diphosphate farnesyltransferase: KNAG0K00660.
3. Squalene <=> (S)-2,3-Epoxysqualene. Squalene + Oxygen + [Reduced NADPH---hemoprotein reductase] <=> (S)-2,3-Epoxysqualene + [Oxidized NADPH---hemoprotein reductase] + H2O (R02874, EC 1.14.14.17). Catalysed by squalene monooxygenase: KNAG0H02660 (KNAG_0H02660).
4. (S)-2,3-Epoxysqualene <=> Lanosterol (R03199, EC 5.4.99.7). Catalysed by lanosterol synthase: KNAG0B04580 (KNAG_0B04580).
5. Lanosterol <=> 4,4-Dimethyl-5alpha-cholesta-8,14,24-trien-3beta-ol. Lanosterol + 3 [Reduced NADPH---hemoprotein reductase] + 3 Oxygen <=> 4,4-Dimethyl-5alpha-cholesta-8,14,24-trien-3beta-ol + Formate + 3 [Oxidized NADPH---hemoprotein reductase] + 4 H2O (R05640, EC 1.14.14.154). Catalysed by sterol 14alpha-demethylase: KNAG0B03340 (KNAG_0B03340).
6. 4,4-Dimethyl-5alpha-cholesta-8,14,24-trien-3beta-ol <=> 14-Demethyllanosterol. 14-Demethyllanosterol + NADP+ <=> 4,4-Dimethyl-5alpha-cholesta-8,14,24-trien-3beta-ol + NADPH + H+ (R05639, EC 1.3.1.70). Catalysed by Delta14-sterol reductase: KNAG0K02230 (KNAG_0K02230).
7. 14-Demethyllanosterol <=> 4alpha-Methylzymosterol-4-carboxylate. 14-Demethyllanosterol + 6 Ferrocytochrome b5 + 3 Oxygen + 6 H+ <=> 4alpha-Methylzymosterol-4-carboxylate + 6 Ferricytochrome b5 + 4 H2O (R07509, EC 1.14.18.9). Catalysed by methylsterol monooxygenase: KNAG0D04120 (KNAG_0D04120).
8. 4alpha-Methylzymosterol-4-carboxylate <=> 3-Keto-4-methylzymosterol. 4alpha-Methylzymosterol-4-carboxylate + NADP+ <=> 3-Keto-4-methylzymosterol + NADPH + H+ + CO2 (R07494, EC 1.1.1.170). Catalysed by sterol-4alpha-carboxylate 3-dehydrogenase (decarboxylating): KNAG0D03430 (KNAG_0D03430).
9. 3-Keto-4-methylzymosterol <=> 4alpha-Methylzymosterol. 3-Keto-4-methylzymosterol + NADPH + H+ <=> 4alpha-Methylzymosterol + NADP+ (R07495, EC 1.1.1.270). Catalysed by 3-keto steroid reductase: KNAG0G02190 (KNAG_0G02190), KNAG0I01040 (KNAG_0I01040).
10. 4alpha-Methylzymosterol <=> 4alpha-Carboxy-5alpha-cholesta-8,24-dien-3beta-ol. 4alpha-Methylzymosterol + 6 Ferrocytochrome b5 + 3 Oxygen + 6 H+ <=> 4alpha-Carboxy-5alpha-cholesta-8,24-dien-3beta-ol + 6 Ferricytochrome b5 + 4 H2O (R12403, EC 1.14.18.9). Catalysed by methylsterol monooxygenase: KNAG0D04120.
11. 4alpha-Carboxy-5alpha-cholesta-8,24-dien-3beta-ol <=> Zymosterone. 4alpha-Carboxy-5alpha-cholesta-8,24-dien-3beta-ol + NADP+ <=> Zymosterone + NADPH + H+ + CO2 (R12404, EC 1.1.1.170). Catalysed by sterol-4alpha-carboxylate 3-dehydrogenase (decarboxylating): KNAG0D03430.
12. Zymosterone <=> Zymosterol. Zymosterone + NADPH + H+ <=> Zymosterol + NADP+ (R12405, EC 1.1.1.270). Catalysed by 3-keto steroid reductase: KNAG0G02190, KNAG0I01040.
13. Zymosterol <=> Fecosterol. S-Adenosyl-L-methionine + Zymosterol <=> S-Adenosyl-L-homocysteine + Fecosterol (R04427, EC 2.1.1.41). Catalysed by sterol 24-C-methyltransferase: KNAG0B03670 (KNAG_0B03670).
14. Fecosterol <=> Episterol (R07497). Catalysed by C-8 sterol isomerase: KNAG0I02410 (KNAG_0I02410).
15. Episterol <=> 5-Dehydroepisterol. Episterol + 2 Ferrocytochrome b5 + Oxygen + 2 H+ <=> 5-Dehydroepisterol + 2 Ferricytochrome b5 + 2 H2O (R07491, EC 1.14.19.20). Catalysed by Delta7-sterol 5-desaturase: KNAG0L00320 (KNAG_0L00320).
16. 5-Dehydroepisterol <=> Ergosta-5,7,22,24(28)-tetraen-3beta-ol. 5-Dehydroepisterol + NADPH + H+ + Oxygen <=> Ergosta-5,7,22,24(28)-tetraen-3beta-ol + NADP+ + 2 H2O (R07506, EC 1.14.19.41). Catalysed by sterol 22-desaturase: KNAG0M02100 (KNAG_0M02100).
17. Ergosta-5,7,22,24(28)-tetraen-3beta-ol <=> Ergosterol. Ergosterol + NADP+ <=> Ergosta-5,7,22,24(28)-tetraen-3beta-ol + NADPH + H+ (R05641, EC 1.3.1.71). Catalysed by Delta24(24(1))-sterol reductase: KNAG0D03530 (KNAG_0D03530).
18. Ergosterol <=> Vitamin D2. Ergosterol + hn <=> Vitamin D2 (R03677). Non-enzymatic.

## Reaction sequence 3
1. Dolichyl phosphate <=> N-Acetyl-D-glucosaminyldiphosphodolichol. UDP-N-acetyl-alpha-D-glucosamine + Dolichyl phosphate <=> UMP + N-Acetyl-D-glucosaminyldiphosphodolichol (R05969, EC 2.7.8.15). Catalysed by UDP-N-acetylglucosamine--dolichyl-phosphate N-acetylglucosaminephosphotransferase: KNAG0M00580 (KNAG_0M00580).
2. N-Acetyl-D-glucosaminyldiphosphodolichol <=> N,N'-Chitobiosyldiphosphodolichol. UDP-N-acetyl-D-glucosamine + N-Acetyl-D-glucosaminyldiphosphodolichol <=> UDP + N,N'-Chitobiosyldiphosphodolichol (R05970, EC 2.4.1.141). Catalysed by beta-1,4-N-acetylglucosaminyltransferase: KNAG0D03210 (KNAG_0D03210); beta-1,4-N-acetylglucosaminyltransferase: KNAG0H01100 (KNAG_0H01100).
3. N,N'-Chitobiosyldiphosphodolichol <=> (GlcNAc)2 (Man)1 (PP-Dol)1. GDP-D-mannose + N,N'-Chitobiosyldiphosphodolichol <=> GDP + G00003 (R05972, EC 2.4.1.142). Catalysed by beta-1,4-mannosyltransferase: KNAG0B01470 (KNAG_0B01470).
4. (GlcNAc)2 (Man)1 (PP-Dol)1 <=> (GlcNAc)2 (Man)2 (PP-Dol)1. GDP-D-mannose + G00003 <=> GDP + G00004 (R05973, EC 2.4.1.132). Catalysed by alpha-1,3/alpha-1,6-mannosyltransferase: KNAG0F01940 (KNAG_0F01940).
5. (GlcNAc)2 (Man)2 (PP-Dol)1 <=> (GlcNAc)2 (Man)3 (PP-Dol)1. GDP-D-mannose + G00004 <=> GDP + G00005 (R06238, EC 2.4.1.257). Catalysed by alpha-1,3/alpha-1,6-mannosyltransferase: KNAG0F01940.
6. (GlcNAc)2 (Man)3 (PP-Dol)1 <=> (GlcNAc)2 (Man)4 (PP-Dol)1. G00005 + GDP-D-mannose <=> G10526 + GDP (R06127, EC 2.4.1.131). Catalysed by alpha-1,2-mannosyltransferase: KNAG0H02170 (KNAG_0H02170).
7. (GlcNAc)2 (Man)4 (PP-Dol)1 <=> (GlcNAc)2 (Man)5 (PP-Dol)1. G10526 + GDP-D-mannose <=> G00006 + GDP (R06128, EC 2.4.1.131). Catalysed by alpha-1,2-mannosyltransferase: KNAG0H02170.
8. (GlcNAc)2 (Man)5 (PP-Dol)1 <=> (GlcNAc)2 (Man)6 (PP-Dol)1. Dolichyl phosphate D-mannose + G00006 <=> Dolichyl phosphate + G10595 (R06258, EC 2.4.1.258). Catalysed by alpha-1,3-mannosyltransferase: KNAG0B02260 (KNAG_0B02260).
9. (GlcNAc)2 (Man)6 (PP-Dol)1 <=> (GlcNAc)2 (Man)7 (PP-Dol)1. Dolichyl phosphate D-mannose + G10595 <=> Dolichyl phosphate + G10596 (R06259, EC 2.4.1.259). Catalysed by alpha-1,2-mannosyltransferase: KNAG0F00920 (KNAG_0F00920).
10. (GlcNAc)2 (Man)7 (PP-Dol)1 <=> (GlcNAc)2 (Man)8 (PP-Dol)1. Dolichyl phosphate D-mannose + G10596 <=> Dolichyl phosphate + G10597 (R06260, EC 2.4.1.260). Catalysed by alpha-1,6-mannosyltransferase: KNAG0D00400 (KNAG_0D00400).
11. (GlcNAc)2 (Man)8 (PP-Dol)1 <=> (GlcNAc)2 (Man)9 (PP-Dol)1. Dolichyl phosphate D-mannose + G10597 <=> Dolichyl phosphate + G00007 (R06261, EC 2.4.1.261). Catalysed by alpha-1,2-mannosyltransferase: KNAG0F00920.
12. From the substrate of step 1: Dolichyl phosphate <=> Dolichyl beta-D-glucosyl phosphate. UDP-glucose + Dolichyl phosphate <=> UDP + Dolichyl beta-D-glucosyl phosphate (R01005, EC 2.4.1.117). Catalysed by dolichyl-phosphate beta-glucosyltransferase: KNAG0D00920 (KNAG_0D00920).
13. Dolichyl beta-D-glucosyl phosphate + (GlcNAc)2 (Man)9 (PP-Dol)1 <=> (Glc)1 (GlcNAc)2 (Man)9 (PP-Dol)1. Dolichyl D-glucosyl phosphate + G00007 <=> Dolichyl phosphate + G10598 (R06262, EC 2.4.1.267). Catalysed by alpha-1,3-glucosyltransferase: KNAG0F02890 (KNAG_0F02890).
14. (Glc)1 (GlcNAc)2 (Man)9 (PP-Dol)1 <=> (Glc)2 (GlcNAc)2 (Man)9 (PP-Dol)1. Dolichyl D-glucosyl phosphate + G10598 <=> Dolichyl phosphate + G10599 (R06263, EC 2.4.1.265). Catalysed by alpha-1,3-glucosyltransferase: KNAG0L01920 (KNAG_0L01920).
15. (Glc)2 (GlcNAc)2 (Man)9 (PP-Dol)1 <=> (Glc)3 (GlcNAc)2 (Man)9 (PP-Dol)1. Dolichyl D-glucosyl phosphate + G10599 <=> Dolichyl phosphate + G00008 (R06264, EC 2.4.1.256). Catalysed by alpha-1,2-glucosyltransferase: KNAG0A01600 (KNAG_0A01600).

## Reaction sequence 4
1. Acetyl-CoA + Oxaloacetate <=> Citrate. Citrate + CoA <=> Acetyl-CoA + H2O + Oxaloacetate (R00351, EC 2.3.3.1). Catalysed by citrate synthase: KNAG0D02450 (KNAG_0D02450), KNAG0I01100 (KNAG_0I01100).
2. Citrate <=> Isocitrate. Citrate <=> cis-Aconitate + H2O (R01325, EC 4.2.1.3). Catalysed by aconitate hydratase: KNAG0J02740 (KNAG_0J02740). Then: Isocitrate <=> cis-Aconitate + H2O (R01900, EC 4.2.1.3). Catalysed by aconitate hydratase: KNAG0J02740. Alternatively: Citrate <=> Isocitrate (R01324, EC 4.2.1.3). Catalysed by aconitate hydratase: KNAG0J02740.
3. Isocitrate <=> 2-Oxoglutarate. Isocitrate + NADP+ <=> Oxalosuccinate + NADPH + H+ (R01899, EC 1.1.1.42). Catalysed by isocitrate dehydrogenase: KNAG0D04410 (KNAG_0D04410), KNAG0H01670 (KNAG_0H01670), KNAG0I01320 (KNAG_0I01320). Then: Oxalosuccinate <=> 2-Oxoglutarate + CO2 (R00268, EC 1.1.1.42). Catalysed by isocitrate dehydrogenase: KNAG0D04410, KNAG0H01670, KNAG0I01320. Alternatively: Isocitrate + NADP+ <=> 2-Oxoglutarate + CO2 + NADPH + H+ (R00267, EC 1.1.1.42). Catalysed by isocitrate dehydrogenase: KNAG0D04410, KNAG0H01670, KNAG0I01320. Alternatively: Isocitrate + NAD+ <=> 2-Oxoglutarate + CO2 + NADH + H+ (R00709, EC 1.1.1.41). Catalysed by isocitrate dehydrogenase (NAD+): KNAG0A05280 (KNAG_0A05280), KNAG0B04070 (KNAG_0B04070).
4. 2-Oxoglutarate + Enzyme N6-(lipoyl)lysine => [Dihydrolipoyllysine-residue succinyltransferase] S-succinyldihydrolipoyllysine. 2-Oxoglutarate + Thiamin diphosphate <=> 3-Carboxy-1-hydroxypropyl-ThPP + CO2 (R00621, EC 1.2.4.2). Catalysed by 2-oxoglutarate dehydrogenase E1 component: KNAG0E01790 (KNAG_0E01790). Then: 3-Carboxy-1-hydroxypropyl-ThPP + Enzyme N6-(lipoyl)lysine <=> [Dihydrolipoyllysine-residue succinyltransferase] S-succinyldihydrolipoyllysine + Thiamin diphosphate (R03316, EC 1.2.4.2). Catalysed by 2-oxoglutarate dehydrogenase E1 component: KNAG0E01790. Alternatively: 2-Oxoglutarate + Enzyme N6-(lipoyl)lysine <=> [Dihydrolipoyllysine-residue succinyltransferase] S-succinyldihydrolipoyllysine + CO2 (R01700, EC 1.2.4.2). Catalysed by 2-oxoglutarate dehydrogenase E1 component: KNAG0E01790.
5. [Dihydrolipoyllysine-residue succinyltransferase] S-succinyldihydrolipoyllysine => Succinyl-CoA + Enzyme N6-(dihydrolipoyl)lysine. Succinyl-CoA + Enzyme N6-(dihydrolipoyl)lysine <=> CoA + [Dihydrolipoyllysine-residue succinyltransferase] S-succinyldihydrolipoyllysine (R02570, EC 2.3.1.61). Catalysed by 2-oxoglutarate dehydrogenase E2 component (dihydrolipoamide succinyltransferase): KNAG0A05140 (KNAG_0A05140).
6. Enzyme N6-(dihydrolipoyl)lysine <=> Enzyme N6-(lipoyl)lysine. Enzyme N6-(dihydrolipoyl)lysine + NAD+ <=> Enzyme N6-(lipoyl)lysine + NADH + H+ (R07618, EC 1.8.1.4). Catalysed by dihydrolipoyl dehydrogenase: KNAG0L00360 (KNAG_0L00360).
7. Succinyl-CoA <=> Succinate. GTP + Succinate + CoA <=> GDP + Orthophosphate + Succinyl-CoA (R00432, EC 6.2.1.4). Catalysed by succinyl-CoA synthetase alpha subunit: KNAG0B04010 (KNAG_0B04010); succinyl-CoA synthetase beta subunit: KNAG0K00520 (KNAG_0K00520). Alternatively: ITP + Succinate + CoA <=> IDP + Orthophosphate + Succinyl-CoA (R00727, EC 6.2.1.4). Catalysed by succinyl-CoA synthetase alpha subunit: KNAG0B04010; succinyl-CoA synthetase beta subunit: KNAG0K00520.
8. Succinate <=> Fumarate. Quinone + Succinate <=> Hydroquinone + Fumarate (R02164, EC 1.3.5.1). Catalysed by succinate dehydrogenase (ubiquinone) flavoprotein subunit: KNAG0H02260 (KNAG_0H02260); succinate dehydrogenase (ubiquinone) iron-sulfur subunit: KNAG0E01080 (KNAG_0E01080); succinate dehydrogenase (ubiquinone) cytochrome b560 subunit: KNAG0A06120 (KNAG_0A06120), KNAG0E02290 (KNAG_0E02290); succinate dehydrogenase (ubiquinone) membrane anchor subunit: KNAG0A02750 (KNAG_0A02750), KNAG0A04800 (KNAG_0A04800).
9. Fumarate <=> (S)-Malate. (S)-Malate <=> Fumarate + H2O (R01082, EC 4.2.1.2). Catalysed by fumarate hydratase, class II: KNAG0E02750 (KNAG_0E02750).
10. (S)-Malate <=> Oxaloacetate. (S)-Malate + NAD+ <=> Oxaloacetate + NADH + H+ (R00342, EC 1.1.1.37). Catalysed by malate dehydrogenase: KNAG0A01340 (KNAG_0A01340), KNAG0A05930 (KNAG_0A05930), KNAG0H00310 (KNAG_0H00310).

## Reaction sequence 5
1. beta-D-Glucose 6-phosphate <=> D-Glucono-1,5-lactone 6-phosphate. beta-D-Glucose 6-phosphate + NADP+ <=> D-Glucono-1,5-lactone 6-phosphate + NADPH + H+ (R02736, EC 1.1.1.363, 1.1.1.49). Catalysed by glucose-6-phosphate 1-dehydrogenase: KNAG0E02950 (KNAG_0E02950), KNAG0F00740 (KNAG_0F00740). Alternatively: beta-D-Glucose 6-phosphate + NAD+ <=> D-Glucono-1,5-lactone 6-phosphate + NADH + H+ (R10907, EC 1.1.1.363). Catalysed by glucose-6-phosphate 1-dehydrogenase: KNAG0E02950, KNAG0F00740.
2. D-Glucono-1,5-lactone 6-phosphate <=> 6-Phospho-D-gluconate. D-Glucono-1,5-lactone 6-phosphate + H2O <=> 6-Phospho-D-gluconate (R02035, EC 3.1.1.31). Catalysed by 6-phosphogluconolactonase: KNAG0D00350 (KNAG_0D00350), KNAG0E00640 (KNAG_0E00640), KNAG0K00490 (KNAG_0K00490).
3. 6-Phospho-D-gluconate <=> D-Ribulose 5-phosphate. 6-Phospho-D-gluconate + NADP+ <=> D-Ribulose 5-phosphate + CO2 + NADPH + H+ (R01528, EC 1.1.1.44). Catalysed by 6-phosphogluconate dehydrogenase: KNAG0K00390 (KNAG_0K00390). Alternatively: 6-Phospho-D-gluconate + NAD+ <=> D-Ribulose 5-phosphate + CO2 + NADH + H+ (R10221, EC 1.1.1.343). Catalysed by 6-phosphogluconate dehydrogenase: KNAG0K00390.
4. D-Ribulose 5-phosphate <=> D-Xylulose 5-phosphate (R01529, EC 5.1.3.1). Catalysed by ribulose-phosphate 3-epimerase: KNAG0J02580 (KNAG_0J02580).
5. From the product of step 3: D-Ribulose 5-phosphate <=> D-Ribose 5-phosphate. D-Ribose 5-phosphate <=> D-Ribulose 5-phosphate (R01056, EC 5.3.1.6). Catalysed by ribose 5-phosphate isomerase A: KNAG0H03310 (KNAG_0H03310).
6. D-Ribose 5-phosphate + D-Xylulose 5-phosphate <=> Sedoheptulose 7-phosphate + D-Glyceraldehyde 3-phosphate. Sedoheptulose 7-phosphate + D-Glyceraldehyde 3-phosphate <=> D-Ribose 5-phosphate + D-Xylulose 5-phosphate (R01641, EC 2.2.1.1). Catalysed by transketolase: KNAG0A07310 (KNAG_0A07310), KNAG0B01420 (KNAG_0B01420).
7. Sedoheptulose 7-phosphate + D-Glyceraldehyde 3-phosphate <=> D-Erythrose 4-phosphate + D-Fructose 6-phosphate (R08575, EC 2.2.1.2). Catalysed by transaldolase: KNAG0B05780 (KNAG_0B05780), KNAG0D04010 (KNAG_0D04010).
8. D-Erythrose 4-phosphate + D-Xylulose 5-phosphate <=> D-Fructose 6-phosphate + D-Glyceraldehyde 3-phosphate. D-Fructose 6-phosphate + D-Glyceraldehyde 3-phosphate <=> D-Erythrose 4-phosphate + D-Xylulose 5-phosphate (R01067, EC 2.2.1.1). Catalysed by transketolase: KNAG0A07310, KNAG0B01420.
9. D-Fructose 6-phosphate <=> alpha-D-Glucose 6-phosphate. alpha-D-Glucose 6-phosphate <=> D-Fructose 6-phosphate (R13199, EC 5.3.1.9). Catalysed by glucose-6-phosphate isomerase: KNAG0A03680 (KNAG_0A03680).
10. alpha-D-Glucose 6-phosphate <=> beta-D-Glucose 6-phosphate (R02739, EC 5.1.3.15, 5.3.1.9). Catalysed by glucose-6-phosphate 1-epimerase: KNAG0E02530 (KNAG_0E02530); glucose-6-phosphate isomerase: KNAG0A03680.

## Reaction sequence 6
1. Pyruvate <=> (S)-2-Acetolactate. (S)-2-Acetolactate + CO2 <=> 2 Pyruvate (R00226, EC 2.2.1.6). Catalysed by acetolactate synthase I/II/III large subunit: KNAG0A06250 (KNAG_0A06250), KNAG0E02360 (KNAG_0E02360); acetolactate synthase I/III small subunit: KNAG0I01210 (KNAG_0I01210).
2. (S)-2-Acetolactate <=> 3-Hydroxy-3-methyl-2-oxobutanoic acid (R05071, EC 1.1.1.86). Catalysed by ketol-acid reductoisomerase: KNAG0B05790 (KNAG_0B05790).
3. 3-Hydroxy-3-methyl-2-oxobutanoic acid => (R)-2,3-Dihydroxy-3-methylbutanoate. (R)-2,3-Dihydroxy-3-methylbutanoate + NADP+ <=> 3-Hydroxy-3-methyl-2-oxobutanoic acid + NADPH + H+ (R04440, EC 1.1.1.86). Catalysed by ketol-acid reductoisomerase: KNAG0B05790.
  Alternative to steps 2-3: (S)-2-Acetolactate => (R)-2,3-Dihydroxy-3-methylbutanoate. (R)-2,3-Dihydroxy-3-methylbutanoate + NADP+ <=> (S)-2-Acetolactate + NADPH + H+ (R04439, EC 1.1.1.86). Catalysed by ketol-acid reductoisomerase: KNAG0B05790.
4. (R)-2,3-Dihydroxy-3-methylbutanoate <=> 3-Methyl-2-oxobutanoic acid. (R)-2,3-Dihydroxy-3-methylbutanoate <=> 3-Methyl-2-oxobutanoic acid + H2O (R04441, EC 4.2.1.9). Catalysed by dihydroxy-acid dehydratase: KNAG0G00790 (KNAG_0G00790).
5. 3-Methyl-2-oxobutanoic acid <=> L-Valine. L-Valine + 2-Oxoglutarate <=> 3-Methyl-2-oxobutanoic acid + L-Glutamate (R01214, EC 2.6.1.42). Catalysed by branched-chain amino acid aminotransferase: KNAG0B06930 (KNAG_0B06930), KNAG0M00140 (KNAG_0M00140).
6. New starting compound: 2-Oxobutanoate <=> (S)-2-Aceto-2-hydroxybutanoate. Pyruvate + 2-Oxobutanoate <=> (S)-2-Aceto-2-hydroxybutanoate + CO2 (R08648, EC 2.2.1.6). Catalysed by acetolactate synthase I/II/III large subunit: KNAG0A06250, KNAG0E02360; acetolactate synthase I/III small subunit: KNAG0I01210.
7. (S)-2-Aceto-2-hydroxybutanoate <=> (R)-3-Hydroxy-3-methyl-2-oxopentanoate (R05069, EC 1.1.1.86). Catalysed by ketol-acid reductoisomerase: KNAG0B05790.
8. (R)-3-Hydroxy-3-methyl-2-oxopentanoate => (R)-2,3-Dihydroxy-3-methylpentanoate. (R)-2,3-Dihydroxy-3-methylpentanoate + NADP+ <=> (R)-3-Hydroxy-3-methyl-2-oxopentanoate + NADPH + H+ (R05068, EC 1.1.1.86). Catalysed by ketol-acid reductoisomerase: KNAG0B05790.
9. (R)-2,3-Dihydroxy-3-methylpentanoate <=> (S)-3-Methyl-2-oxopentanoic acid. (R)-2,3-Dihydroxy-3-methylpentanoate <=> (S)-3-Methyl-2-oxopentanoic acid + H2O (R05070, EC 4.2.1.9). Catalysed by dihydroxy-acid dehydratase: KNAG0G00790.
10. (S)-3-Methyl-2-oxopentanoic acid <=> L-Isoleucine. L-Isoleucine + 2-Oxoglutarate <=> (S)-3-Methyl-2-oxopentanoic acid + L-Glutamate (R02199, EC 2.6.1.42). Catalysed by branched-chain amino acid aminotransferase: KNAG0B06930, KNAG0M00140.

## Reaction sequence 7
1. 5-Phospho-alpha-D-ribose 1-diphosphate <=> 1-(5-Phospho-D-ribosyl)-ATP. 1-(5-Phospho-D-ribosyl)-ATP + Diphosphate <=> ATP + 5-Phospho-alpha-D-ribose 1-diphosphate (R01071, EC 2.4.2.17). Catalysed by ATP phosphoribosyltransferase: KNAG0L01410 (KNAG_0L01410).
2. 1-(5-Phospho-D-ribosyl)-ATP <=> Phosphoribosyl-AMP. 1-(5-Phospho-D-ribosyl)-ATP + H2O <=> Phosphoribosyl-AMP + Diphosphate (R04035, EC 3.6.1.31). Catalysed by phosphoribosyl-ATP pyrophosphohydrolase / phosphoribosyl-AMP cyclohydrolase / histidinol dehydrogenase: KNAG0C00510 (KNAG_0C00510).
3. Phosphoribosyl-AMP <=> 5-(5-Phospho-D-ribosylaminoformimino)-1-(5-phosphoribosyl)-imidazole-4-carboxamide. Phosphoribosyl-AMP + H2O <=> 5-(5-Phospho-D-ribosylaminoformimino)-1-(5-phosphoribosyl)-imidazole-4-carboxamide (R04037, EC 3.5.4.19). Catalysed by phosphoribosyl-ATP pyrophosphohydrolase / phosphoribosyl-AMP cyclohydrolase / histidinol dehydrogenase: KNAG0C00510.
4. 5-(5-Phospho-D-ribosylaminoformimino)-1-(5-phosphoribosyl)-imidazole-4-carboxamide <=> N-(5'-Phospho-D-1'-ribulosylformimino)-5-amino-1-(5''-phospho-D-ribosyl)-4-imidazolecarboxamide (R04640, EC 5.3.1.16). Catalysed by phosphoribosylformimino-5-aminoimidazole carboxamide ribotide isomerase: KNAG0H02710 (KNAG_0H02710).

Name of this pathway: Metabolic pathways - Huiozyma naganishii
KEGG pathway kng01100
Class: Pathway map
